One subsystem of Serratia_liquefaciens_S38_bc38__testmultiplegenomes_RAST_fbamodel_SEED_model (TheMEMOLab/SalmonMicrobialGenomeAtlas_SMGA), a genome-scale metabolic model of Serratia liquefaciens: 3 reactions and 2 genes.
The model file names no subsystems; reactions are grouped by the subsystem or pathway that their identifiers have in BiGG, VMH, KEGG or MetaCyc, so a group may be only a fragment of its pathway.

1. D-Gluconate:NADP+ 5-oxidoreductase, EC 1.1.1.69
   NADP + GLCN <=> NADPH + H+ + 5-Dehydrogluconate  (cytosol_0)
   Genes: Serratia_liquefaciens_S38_bc38__testmultiplegenomes.RAST.CDS.4586

2. L-Idonate:NADP oxidoreductase, EC 1.1.1.128, 1.1.1.264
   NADP + L-Idonate <=> NADPH + H+ + 5-Dehydrogluconate  (cytosol_0)
   Genes: Serratia_liquefaciens_S38_bc38__testmultiplegenomes.RAST.CDS.4587

3. L-Idonate:NAD oxidoreductase, EC 1.1.1.264, 1.1.1.366
   NAD + L-Idonate <=> NADH + H+ + 5-Dehydrogluconate  (cytosol_0)
   Genes: Serratia_liquefaciens_S38_bc38__testmultiplegenomes.RAST.CDS.4587

Subsystem: L-idonate degradation